Histidine metabolism in an organism or community that the file does not name
Subsystem of SRR9220403.asm1 (Gibbons-Lab/2021_microbiome_course_data), a genome-scale metabolic model of an organism or community that the file does not name. It holds 13 reactions and 14 genes.
The model file names no subsystems; reactions are grouped by the subsystem or pathway that their identifiers have in BiGG, VMH, KEGG or MetaCyc, so a group may be only a fragment of its pathway.

- ATP + Alpha-D-Ribose 5-phosphate ⇌ AMP + H+ + 5-Phospho-alpha-D-ribose 1-diphosphate in the cytosol. Phosphoribosylpyrophosphate synthetase (EC 2.7.6.1), encoded by k141_768_10.
- ATP + 5-Phospho-alpha-D-ribose 1-diphosphate → Diphosphate + 1-(5-Phosphoribosyl)-ATP in the cytosol. ATP phosphoribosyltransferase (EC 2.4.2.17), encoded by k141_575_72.
- H2O + 1-(5-Phosphoribosyl)-ATP → H+ + Diphosphate + 1-(5-Phosphoribosyl)-AMP in the cytosol. Phosphoribosyl-ATP pyrophosphatase (EC 3.6.1.31), encoded by k141_575_65 or k141_575_71 or k141_822_95.
- H2O + 1-(5-Phosphoribosyl)-AMP → 1-(5-Phosphoribosyl)-5-[(5-phosphoribosylamino)methylideneamino]imidazole-4-carboxamide in the cytosol. Phosphoribosyl-AMP cyclohydrolase (EC 3.5.4.19), encoded by k141_575_65 or k141_575_71.
- 1-(5-Phosphoribosyl)-5-[(5-phosphoribosylamino)methylideneamino]imidazole-4-carboxamide ⇌ 5-[(5-phospho-1-deoxyribulos-1-ylamino)methylideneamino]-1-(5-phosphoribosyl)imidazole-4-carboxamide in the cytosol. 1-(5-phosphoribosyl)-5-[(5-phosphoribosylamino)methylideneamino)imidazole-4-carboxamide isomerase (EC 5.3.1.16), encoded by k141_575_67.
- L-Glutamine + 5-[(5-phospho-1-deoxyribulos-1-ylamino)methylideneamino]-1-(5-phosphoribosyl)imidazole-4-carboxamide → 5-Amino-1-(5-Phospho-D-ribosyl)imidazole-4-carboxamide + D-erythro-1-(Imidazol-4-yl)glycerol 3-phosphate + L-Glutamate + H+ in the cytosol. Imidazole-glycerol-3-phosphate synthase (EC 2.4.2.-, 4.1.3.-), encoded by k141_575_66 or k141_575_68 or (k141_575_66 and k141_575_68).
- D-erythro-1-(Imidazol-4-yl)glycerol 3-phosphate → H2O + 3-(Imidazol-4-yl)-2-oxopropyl phosphate in the cytosol. Imidazoleglycerol-phosphate dehydratase (EC 4.2.1.19), encoded by k141_575_69.
- L-Glutamate + 3-(Imidazol-4-yl)-2-oxopropyl phosphate → 2-Oxoglutarate + L-Histidinol phosphate in the cytosol. Histidinol-phosphate transaminase (EC 2.6.1.9), encoded by k141_409_4 or k141_575_70 or k141_587_27 or k141_822_60.
- H2O + L-Histidinol phosphate → L-Histidinol + Phosphate in the cytosol. Histidinol-phosphatase (EC 3.1.3.15), encoded by k141_575_69 or k141_858_12.
- H2O + L-Histidinol + 2 NAD+ → 3 H+ + L-Histidine + 2 NADH in the cytosol. Histidinol dehydrogenase, cytosol (EC 1.1.1.23), encoded by k141_575_71.
- H2O + L-Histidinol + 2 NAD+ → 3 H+ + L-Histidine + 2 NADH in the cytosol. Histidinol dehydrogenase (EC 1.1.1.23), encoded by k141_575_71.
- L-Histidinol + NAD+ ⇌ H+ + L-histidinal + NADH in the cytosol. Histidinol dehydrogenase step (Histidinal forming), encoded by k141_575_71.
- H2O + L-histidinal + NAD+ → 2 H+ + L-Histidine + NADH in the cytosol. Histidinol dehydrogenase (histidine forming), encoded by k141_575_71.

Genes: k141_575_72, k141_575_71, k141_575_69, k141_858_12, k141_409_4, k141_575_70, k141_587_27, k141_822_60, k141_575_66, k141_575_68, k141_575_65, k141_822_95, k141_575_67, k141_768_10